326522.8 (emmamglass/ProbioticsAndWomensHealth): D-Glutamine and D-glutamate metabolism
Organism: Neisseria animaloris
4 reactions and 5 genes.
The model file names no subsystems; reactions are grouped by the subsystem or pathway that their identifiers have in BiGG, VMH, KEGG or MetaCyc, so a group may be only a fragment of its pathway.
Identifiers like nzo:SAMEA4504057_0383 are KEGG genes, often of other species, which seem to stand in for this genome's matching genes.

reaction | equation | compartment | EC | gene rule | PMID
UDP-N-acetylmuramate:L-alanine ligase (ADP-forming) | UDP-MurNAc + ATP + L-Alanine -> UDP-N-acetylmuramoyl-L-alanine + ADP + Phosphate + H+ | cytosol | 6.3.2.8 | nzo:SAMEA4504057_0383 or sti:Sthe_1991 | -
UDP-N-acetylmuramoyl-L-alanine:D-glutamate ligase(ADP-forming) | UDP-N-acetylmuramoyl-L-alanine + ATP + D-Glutamate -> UDP-N-acetylmuramoyl-L-alanyl-D-glutamate + ADP + Phosphate + H+ | cytosol | 6.3.2.9 | nwe:SAMEA3174300_1588 | -
Glutamate Racemase | L-Glutamate <-> D-Glutamate | cytosol | 5.1.1.3 | nzo:SAMEA4504057_1085 | -
D-Glutamine amidohydrolase | D-Glutamine + H2O -> NH3 + D-Glutamate | cytosol | 3.5.1.2, 3.5.1.35, 3.5.1.38 | frm:BBG19_0147 | -